Heavy Metal Tolerance in an organism or community that the file does not name
Subsystem of SRR9206322.asm1 (Gibbons-Lab/2021_microbiome_course_data), a genome-scale metabolic model of an organism or community that the file does not name. It holds 4 reactions and 2 genes.
The model file names no subsystems; reactions are grouped by the subsystem or pathway that their identifiers have in BiGG, VMH, KEGG or MetaCyc, so a group may be only a fragment of its pathway.

1. Cadmium  Cd2  transport out via proton antiport  cytosolexternal (CD2t5)
   Cadmium [cytosol] + H+ [periplasm] => Cadmium [extracellular space] + H+ [cytosol]
   Genes: k141_11_49 and k141_11_50

2. Cadmium  Cd2  transport out via proton antiport  periplasmexternal (CD2t6)
   Cadmium [periplasm] + H+ [periplasm] => Cadmium [extracellular space] + H+ [cytosol]
   Genes: k141_11_49 and k141_11_50

3. Zinc  Zn2  transport out via proton antiport  cytosolexternal (ZN2t5)
   H+ [periplasm] + Zinc [cytosol] => H+ [cytosol] + Zinc [extracellular space]
   Genes: k141_11_49 and k141_11_50

4. Zinc  Zn2  transport out via proton antiport  periplasmexternal (ZN2t6)
   H+ [periplasm] + Zinc [periplasm] => H+ [cytosol] + Zinc [extracellular space]
   Genes: k141_11_49 and k141_11_50

Genes: k141_11_49, k141_11_50